Cardiolipin Biosynthesis CL(i-12:0/i-14:0/i-20:0/a-15:0)[rac] (SMP0502468)

Organism: Mus musculus
Category: Metabolite Pathway / Metabolic

Description:
Cardiolipin (CL) is an important component of the inner mitochondrial membrane where it constitutes about 20% of the total lipid composition. It is essential for the optimal function of numerous enzymes that are involved in mitochondrial energy metabolism (Wikipedia). Cardiolipin biosynthesis occurs mainly in the mitochondria, but there also exists an alternative synthesis route for CDP-diacylglycerol that takes place in the endoplasmic reticulum. This second route may supplement this pathway. All membrane-localized enzymes are coloured dark green in the image. First, dihydroxyacetone phosphate (or glycerone phosphate) from glycolysis is used by the cytosolic enzyme glycerol-3-phosphate dehydrogenase [NAD(+)] to synthesize sn-glycerol 3-phosphate. Second, the mitochondrial outer membrane enzyme glycerol-3-phosphate acyltransferase esterifies an acyl-group to the sn-1 position of sn-glycerol 3-phosphate to form 1-acyl-sn-glycerol 3-phosphate (lysophosphatidic acid or LPA). Third, the enzyme 1-acyl-sn-glycerol-3-phosphate acyltransferase converts LPA into phosphatidic acid (PA or 1,2-diacyl-sn-glycerol 3-phosphate) by esterifying an acyl-group to the sn-2 position of the glycerol backbone. PA is then transferred to the inner mitochondrial membrane to continue cardiolipin synthesis. Fourth, magnesium-dependent phosphatidate cytidylyltransferase catalyzes the conversion of PA into CDP-diacylglycerol. Fifth, CDP-diacylglycerol--glycerol-3-phosphate 3-phosphatidyltransferase synthesizes phosphatidylglycerophosphate (PGP). Sixth, phosphatidylglycerophosphatase and protein-tyrosine phosphatase dephosphorylates PGP to form phosphatidylglycerol (PG). Last, cardiolipin synthase catalyzes the synthesis of cardiolipin by transferring a phosphatidyl group from a second CDP-diacylglycerol to PG. It requires a divalent metal cation cofactor.

Reactions among these elements:
1. Dihydroxyacetone phosphate + NADH => Glycerol 3-phosphate + NAD; enzyme: Glycerol-3-phosphate dehydrogenase [NAD(+)], cytoplasmic (Gpd1)
2. Isododecanoyl-CoA + Glycerol 3-phosphate => Coenzyme A + LysoPA(i-12:0/0:0); enzyme: Glycerol-3-phosphate acyltransferase
3. LysoPA(i-12:0/0:0) + Isotetradecanoyl-CoA => PA(i-12:0/i-14:0) + Coenzyme A; enzyme: 1-Acyl-sn-glycerol-3-phosphate acyltransferase epsilon
4. Cytidine triphosphate + PA(i-12:0/i-14:0) => Pyrophosphate + CDP-DG(i-12:0/i-14:0); enzyme: Phosphatidate cytidylyltransferase 2
5. CDP-DG(i-12:0/i-14:0) + Glycerol 3-phosphate => PGP(i-12:0/i-14:0) + Cytidine monophosphate; enzyme: CDP-diacylglycerol--glycerol-3-phosphate 3-phosphatidyltransferase, mitochondrial

Proteins:
Glycerol-3-phosphate dehydrogenase [NAD(+)], cytoplasmic (Gpd1, P13707); Glycerol-3-phosphate dehydrogenase [NAD(+)], cytoplasmic (Gpd1, Q5DTS5); 1-Acyl-sn-glycerol-3-phosphate acyltransferase epsilon (Agpat5, Q9D1E8); 1-acyl-sn-glycerol-3-phosphate acyltransferase epsilon (Agpat5, Q8CGN6); Phosphatidate cytidylyltransferase 2 (Cds2, Q99L43); Phosphatidate cytidylyltransferase 2 (Cds2, Q6NSU1); CDP-diacylglycerol--glycerol-3-phosphate 3-phosphatidyltransferase, mitochondrial (Pgs1, Q8BHF7); CDP-diacylglycerol--glycerol-3-phosphate 3-phosphatidyltransferase, mitochondrial (Pgs1, Q8R4R7); Phosphatidylglycerophosphatase and protein-tyrosine phosphatase 1 (Ptpmt1, Q66GT5); Phosphatidylglycerophosphatase and protein-tyrosine phosphatase 1 (Ptpmt1, Q9D622); Glycerol-3-phosphate acyltransferase; Cardiolipin synthase

Genes in the diagram:
Gpam, Crls1

Metabolites:
CDP-DG(i-12:0/i-14:0); CDP-DG(i-20:0/a-15:0); Coenzyme A; Cytidine monophosphate; Cytidine triphosphate; Dihydroxyacetone phosphate; Glycerol 3-phosphate; Hydrogen Ion; Isododecanoyl-CoA; Isotetradecanoyl-CoA; LysoPA(i-12:0/0:0); NAD; NADH; PA(i-12:0/i-14:0); PG(16:0/16:0); PGP(i-12:0/i-14:0); Phosphate; Pyrophosphate; Water

References:
PMID 3027100, PMID 3755721, PMID 3015943, PMID 1721057, PMID 16682971, PMID 16141072